Path2Models BMID000000141598: Fructose and mannose metabolism
Organism: Borrelia burgdorferi (strain ZS7)
11 reactions and 9 genes.
The model assigns no subsystems; reactions are grouped by the KEGG pathway of their KEGG reaction, so a group may be only a fragment of its pathway. Arrows are two-way because the pipeline did not curate directions.

- D-fructofuranose 1,6-bisphosphate(4-) ⇌ D-glyceraldehyde 3-phosphate + glycerone phosphate in the intracellular. D-fructose-1,6-bisphosphate D-glyceraldehyde-3-phosphate-lyase (glycerone-phosphate-forming) (EC 4.1.2.13), encoded by BbuZS7_0451.
- glycerone phosphate ⇌ D-glyceraldehyde 3-phosphate in the intracellular. D-glyceraldehyde-3-phosphate aldose-ketose-isomerase (EC 5.3.1.1), encoded by BbuZS7_0056.
- D-glyceraldehyde + glycerone phosphate ⇌ D-fructofuranose 1-phosphate(2-) in the intracellular. D-Fructose 1-phosphate D-glyceraldehyde-3-phosphate-lyase (EC 4.1.2.13), encoded by BbuZS7_0451.
- 2 H(+) + Protein histidine + D-fructofuranose 1-phosphate(2-) ⇌ beta-D-fructofuranose + Protein N(pi)-phospho-L-histidine in the intracellular. Protein-N(pai)-phosphohistidine:sugar N(pai)-phosphotransferase (EC 2.7.1.69), encoded by BbuZS7_0411 or BbuZS7_0649.
- H(+) + ADP + D-fructofuranose 1-phosphate(2-) ⇌ beta-D-fructofuranose + ATP in the intracellular. ATP:D-fructose 1-phosphotransferase (EC 2.7.1.3), encoded by BbuZS7_0411 or BbuZS7_0649.
- H(+) + D-fructofuranose 1,6-bisphosphate(4-) + ADP ⇌ ATP + D-fructofuranose 1-phosphate(2-) in the intracellular. ATP:D-fructose-1-phosphate 6-phosphotransferase (EC 2.7.1.56), encoded by BbuZS7_0650.
- H(+) + D-fructofuranose 1,6-bisphosphate(4-) + ADP ⇌ ATP + beta-D-fructofuranose 6-phosphate(2-) in the intracellular. ATP:D-fructose-6-phosphate 1-phosphotransferase (EC 2.7.1.11), encoded by BbuZS7_0751.
- beta-D-fructofuranose 6-phosphate(2-) ⇌ D-mannopyranose 6-phosphate(2-) in the intracellular. D-mannose-6-phosphate aldose-ketose-isomerase (EC 5.3.1.8), encoded by BbuZS7_0410.
- alpha-D-mannose 1-phosphate(2-) ⇌ D-mannopyranose 6-phosphate(2-) in the intracellular. D-mannose 6-phosphate 1,6-phosphomutase (EC 5.4.2.8), encoded by BbuZS7_0864.
- H(+) + D-fructofuranose 1,6-bisphosphate(4-) + phosphate ⇌ diphosphate(3-) + beta-D-fructofuranose 6-phosphate(2-) in the intracellular. diphosphate:D-fructose-6-phosphate 1-phosphotransferase (EC 2.7.1.90), encoded by BbuZS7_0020 or BbuZS7_0751.
- H2O + D-fructofuranose 1,6-bisphosphate(4-) ⇌ beta-D-fructofuranose 6-phosphate(2-) + phosphate in the intracellular. D-Fructose-1,6-bisphosphate 1-phosphohydrolase (EC 3.1.3.11), encoded by BbuZS7_0751.